pyruvate fermentation to butanoate in an organism or community that the file does not name
Subsystem of GCA_002222615.2 (dienerlab/2026_strain_course), a genome-scale metabolic model of an organism or community that the file does not name. It holds 4 reactions and 2 genes.

1. ATP:butanoate 1-phosphotransferase, EC 2.7.2.7, 2.7.2.1, 2.7.2.15, 2.7.2.14
   ATP + Butyrate <-> ADP + Butanoylphosphate  (cytosol)
   Genes: CP022412_2_263
   KEGG R01688; MetaNetX MNXR107122

2. ATP:branched-chain-fatty-acid 1-phosphotransferase, EC 2.7.2.7, 2.7.2.1, 2.7.2.15, 2.7.2.14
   H+ + ATP + Isobutyrate <-> ADP + 2-Methylpropionyl phosphate  (cytosol)
   Genes: CP022412_2_263
   KEGG R04002; MetaNetX MNXR108581

3. pyruvate ferredoxin oxidoreductase, EC 1.2.7.1
   CO2 + H+ + Acetyl-CoA + 2 Reducedferredoxin <-> Pyruvate + CoA + 2 Oxidizedferredoxin  (cytosol)

4. Butyryl-CoA dehydrogenase (Etf complex), EC 1.3.1.109
   2 NADH + 2 Oxidizedferredoxin + Crotonyl-CoA -> 2 NAD + Butyryl-CoA + 2 Reducedferredoxin  (cytosol)
   Genes: CP022412_2_3340

Genes: CP022412_2_263, CP022412_2_3340